Tropane, piperidine and pyridine alkaloid biosynthesis in Granulicella tundricola MP5ACTX9
Subsystem of Path2Models BMID000000141380, a genome-scale metabolic model of Granulicella tundricola MP5ACTX9. It holds 2 reactions and 3 genes.
The model assigns no subsystems; reactions are grouped by the KEGG pathway of their KEGG reaction, so a group may be only a fragment of its pathway. Arrows are two-way because the pipeline did not curate directions.

1. L-Phenylalanine:2-oxoglutarate aminotransferase (MNXR32168_i), EC 2.6.1.1, 2.6.1.24, 2.6.1.42, 2.6.1.5, 2.6.1.57, 2.6.1.58, 2.6.1.60, 2.6.1.7, 2.6.1.9
   2-oxoglutarate + L-phenylalanine ⇌ keto-phenylpyruvate + L-glutamate  (intracellular)
   Genes: AciX9_2900 or AciX9_3064 or AciX9_2835
   KEGG R00694

2. L-phenylalanine:pyruvate aminotransferase (MNXR8072_i), EC 2.6.1.58
   pyruvate + L-phenylalanine ⇌ keto-phenylpyruvate + L-alanine zwitterion  (intracellular)
   Genes: AciX9_2835 or AciX9_2900 or AciX9_3064
   KEGG R00692